One subsystem of AGORA2 Escherichia coli str K 12 substr MG1655, a genome-scale metabolic model of Escherichia coli str K 12 substr MG1655, version 2.01: 19 reactions and 10 genes.

1. 8-amino-7-oxononanoate synthase, EC 2.3.1.47
   L-alanine + proton + Pimeloyl-CoA ⇌ 8-Amino-7-oxononanoate + Carbon dioxide + Coenzyme A  (cytosol)

2. adenosylmethionine-8-amino-7-oxononanoate transaminase, EC 2.6.1.62
   8-Amino-7-oxononanoate + S-Adenosyl-L-methionine ⇌ S-Adenosyl-4-methylthio-2-oxobutanoate + 7,8-Diaminononanoate  (cytosol)
   Genes: 511145.12.800.peg

3. dethiobiotin synthase, EC 6.3.3.3
   ATP + Carbon dioxide + 7,8-Diaminononanoate → ADP + Dethiobiotin + 3 proton + hydrogenphosphate  (cytosol)
   Genes: 511145.12.1664.peg or 511145.12.804.peg

4. Biotin synthase, EC 2.8.1.6
   S-Adenosyl-L-methionine + Dethiobiotin + Sulfur → Biotin + 5-Deoxyadenosine + proton + L-methionine  (cytosol)
   Genes: 511145.12.801.peg

5. 8-amino-7-oxononanoate synthase (pimeloyl-ACP), EC 2.3.1.47
   L-alanine + proton + Pimeloyl-ACP ⇌ 8-Amino-7-oxononanoate + acyl carrier protein + Carbon dioxide  (cytosol)
   Genes: 511145.12.peg.793

6. biotin-[acetyl-CoA-carboxylase] ligase, irreversible, EC 6.2.1.11, 6.3.4.9, 6.3.4.10, 6.3.4.11, 6.3.4.15
   Biotinyl-5-AMP + Diphosphate → ATP + Biotin + proton  (cytosol)
   Genes: 511145.12.peg.4090

7. Biotin sulfoxide reductase, EC 1.-.-.-
   d-biotin d-sulfoxide + proton + Nicotinamide adenine dinucleotide - reduced → Biotin + Water + Nicotinamide adenine dinucleotide  (cytosol)
   Genes: 511145.12.peg.3664

8. Biotin sulfoxide reductase, EC 1.-.-.-
   d-biotin d-sulfoxide + proton + Nicotinamide adenine dinucleotide phosphate - reduced → Biotin + Water + Nicotinamide adenine dinucleotide phosphate  (cytosol)
   Genes: 511145.12.peg.3664

9. biotin-carboxyl-carrier-protein:carbon-dioxide ligase (ADP-forming)
   Holocarboxylase (biotin covalent bound to Lys residue of apoC) + ATP + Bicarbonate → ADP + Carboxybiotin-carboxyl-carrier protein + proton + hydrogenphosphate  (cytosol)
   Genes: 511145.12.peg.3354 and 511145.12.peg.3355 and 511145.12.peg.4090

10. Malonyl-CoA methyltransferase BioC, EC 2.1.1.197
   S-Adenosyl-L-methionine + Malonyl-CoA → S-Adenosyl-L-homocysteine + Malonyl-CoA methyl ester  (cytosol)

11. Malonyl-CoA condensation catalyzed by FabH
   proton + Malonyl-[acyl-carrier protein] + Malonyl-CoA methyl ester → 3-ketoglutaryl-ACP methyl ester + Carbon dioxide + Coenzyme A  (cytosol)

12. 3-ketoacyl-ACP-reductase (FabG)
   3-ketoglutaryl-ACP methyl ester + proton + Nicotinamide adenine dinucleotide phosphate - reduced → 3-hydroxyglutaryl-ACP methyl ester + Nicotinamide adenine dinucleotide phosphate  (cytosol)

13. 3-hydroxyacyl-ACP-dehydratase (FabZ)
   3-hydroxyglutaryl-ACP methyl ester → Enoylglutaryl-ACP methyl ester + Water  (cytosol)

14. Enoyl-ACP-reductase (FabI)
   Enoylglutaryl-ACP methyl ester + proton + Nicotinamide adenine dinucleotide phosphate - reduced → Glutaryl-ACP methyl ester + Nicotinamide adenine dinucleotide phosphate  (cytosol)

15. Glutaryl-ACP condensation catalyzed by FabB or FabF
   Glutaryl-ACP methyl ester + proton + Malonyl-[acyl-carrier protein] → 3-ketopimeloyl-ACP methyl ester + acyl carrier protein + Carbon dioxide  (cytosol)

16. 3-ketoacyl-ACP-reductase (FabG)
   3-ketopimeloyl-ACP methyl ester + proton + Nicotinamide adenine dinucleotide phosphate - reduced → 3-hydroxypimeloyl-ACP methyl ester + Nicotinamide adenine dinucleotide phosphate  (cytosol)

17. 3-hydroxyacyl-ACP-dehydratase (FabZ)
   3-hydroxypimeloyl-ACP methyl ester → Enoylpimeloyl-ACP methyl ester + Water  (cytosol)

18. Enoyl-ACP-reductase (FabI)
   Enoylpimeloyl-ACP methyl ester + proton + Nicotinamide adenine dinucleotide phosphate - reduced → Nicotinamide adenine dinucleotide phosphate + Pimeloyl-ACP methyl ester  (cytosol)

19. Cleavage of ester from pimeloyl-ACP methyl ester (BioH), EC 3.1.1.85
   Water + Pimeloyl-ACP methyl ester → proton + methanol + Pimeloyl-ACP  (cytosol)
   Genes: 511145.12.3507_4.peg

Genes: 511145.12.800.peg, 511145.12.peg.793, 511145.12.peg.4090, 511145.12.peg.3664, 511145.12.peg.3354, 511145.12.peg.3355, 511145.12.801.peg, 511145.12.1664.peg, 511145.12.804.peg, 511145.12.3507_4.peg

Subsystem: Biotin metabolism